Porphyrin and chlorophyll metabolism in Schizosaccharomyces pombe 972h-
Subsystem of No description (dengxiao01/model_contorl), a genome-scale metabolic model of Schizosaccharomyces pombe 972h-. It holds 4 reactions and 4 genes.
The model file names no subsystems; reactions are grouped by the subsystem or pathway that their identifiers have in BiGG, VMH, KEGG or MetaCyc, so a group may be only a fragment of its pathway.

- protoporphyrin IX + 3 H2O2 <-> protoporphyrinogen IX + 3 O2 in the generic compartment 1. mnxr103132 (EC 1.3.3.4), encoded by hem14;SPAC1F5.07c.
- NADH + 2 H(+) + sirohydrochlorin <-> precorrin-2 + NAD(+) in the generic compartment 1. mnxr146428 (EC 1.3.1.76), encoded by met8;SPAC4D7.06c.
- 2 (S)-S-adenosyl-L-methionine + uroporphyrinogen III <-> 2 S-adenosyl-L-homocysteine + H(+) + precorrin-2 in the generic compartment 1. mnxr146715 (EC 2.1.1.107), encoded by met1.
- 4 H(+) + 4 Fe(2+) + O2 <-> 4 Fe(3+) + 2 H2O in the generic compartment 1. mnxr99561 (EC 1.16.3.1), encoded by fxn1.